# Cardiolipin Biosynthesis CL(10:0/10:0/22:1(9Z)/26:1(9Z)) (SMP0002891, PW003689)

Organism: Saccharomyces cerevisiae
Category: Metabolite Pathway / Metabolic

## Description
The biosynthesis of cardiolipin (CL) begins in the endoplasmic reticulum. Glycerone phosphate interacts with an NADPH resulting in the release of NADP and glycerol 3-phosphate. Glycerol 3-phosphate reacts with glycerol-3-phosphate O-acyltransferase resulting in the release of 1-acyl-sn-glycerol 3-phosphate (lysophosphatidic acid or LysoPA). The resulting compound reacts with an acyl-CoA via lysophosphatidate acyltransferase, resulting in the release of a phosphatidic acid (PA or 1,2-diacyl-sn-glycerol 3-phosphate). Phosphatidic acid is transported to the mitochondrial outer membrane. Once in, it gets transported into the mitochondrial inner membrane. The phosphatidic acid reacts with cytidine triphosphate through a phosphatidate cytidyltransferase resulting in the release of a CDP-diacylglycerol (CDP-DG). The resulting compound reacts with a glycerol 3-phosphate through a CDP-diacylglycerol-glycerol-3-phosphate 3-phosphatidyltransferase resulting in the release of cytidine monophosphate and phosphatidylglycerophosphate (PGP). PGP reacts with phosphatidylglycerophosphatase GEP4 resulting in the release of phosphatidylglycerol (PG). PG reacts with a CDP-DG through a cardiolipin synthase resulting in the release of CL and cytidine monophosphate. Cardiolipin remodelling begins with the removal of an acyl chain to form 1-monolysocardiolipin (1-MLCL) via the lipase Cld1p. This is followed by the enzyme Taz1p transferring an acyl chain from a phospholipid (e.g. phosphatidylcholine) to reform cardiolipin.

## Steps
1. Hydrogen Ion + Glycerone phosphate + NADPH => NADP + Glycerol 3-phosphate
2. (2E)-Hexadecenoyl-CoA + Glycerol 3-phosphate => Coenzyme A + 1-palmitoylglycerol 3-phosphate; catalyst: Glycerol-3-phosphate O-acyltransferase (GPT2, SCT1)
3. Palmityl-CoA + 1-palmitoylglycerol 3-phosphate => Coenzyme A + PA(10:0/10:0); catalyst: oleoyl-CoA: lysophosphatidate acyltransferase (LOA1, ALE1, TGL4, SLC1, TGL5)
4. Transport: PA(10:0/10:0) [Mitochondrial Outer Membrane] => PA(10:0/10:0) [Inner Membrane]; transporter: Ups1/Mdm35p heterodimer (UPS1, MDM35)
5. Transport: PA(10:0/10:0) [Endoplasmic Reticulum] => PA(10:0/10:0) [Mitochondrial Outer Membrane]; transporter: ERMES COMPLEX (MMM1, MDM12, MDM10, MDM34)
6. Cytidine triphosphate + Hydrogen Ion + PA(10:0/10:0) => CDP-DG(10:0/10:0) + Pyrophosphate; catalyst: Phosphatidate cytidylyltransferase (CDS1, TAM41); EC 2.7.7.41
7. CDP-DG(10:0/10:0) + Glycerol 3-phosphate => Cytidine monophosphate + PGP(10:0/10:0) + Hydrogen Ion; catalyst: CDP-diacylglycerol--glycerol-3-phosphate 3-phosphatidyltransferase (PGS1); EC 2.7.8.5
8. PGP(10:0/10:0) + Water => PG(10:0/10:0) + Phosphate; catalyst: Phosphatidylglycerophosphatase GEP4, mitochondrial (GEP4); EC 3.1.3.27
9. PG(10:0/10:0) + CDP-DG(22:1(9Z)/26:1(9Z)) => Cytidine monophosphate + Hydrogen Ion + CL(10:0/10:0/22:1(9Z)/26:1(9Z)); catalyst: Cardiolipin synthase (CMP-forming) (CRD1); EC 2.7.8.41
10. CL(10:0/10:0/22:1(9Z)/26:1(9Z)) => CL(10:0/10:0/22:1(9Z)/26:1(9Z)) (the change is not specified)
11. CL(10:0/10:0/22:1(9Z)/26:1(9Z)) => 1-MLCL(0:0/16:0/16:0/16:0); catalyst: lipase Cldp1 (CENPK1137D_3078)
12. 1-MLCL(0:0/16:0/16:0/16:0) => 2-MLCL(16:0/16:0/16:0/0:0)
13. 2-MLCL(16:0/16:0/16:0/0:0) => 2-MLCL(16:0/16:0/16:0/0:0) (the change is not specified)
14. 2-MLCL(16:0/16:0/16:0/0:0) => CL(10:0/10:0/22:1(9Z)/26:1(9Z)); catalyst: transacylase Taz1p (CENPK1137D_1833)

## Proteins
Glycerol-3-phosphate O-acyltransferase 2 (GPT2, P36148); Glycerol-3-phosphate O-acyltransferase 1 (SCT1, P32784); acyl-CoA:lyso-phospholipid acyltransferase (ALE1, Q08548); Probable 1-acyl-sn-glycerol-3-phosphate acyltransferase (SLC1, P33333); Lipase 4 (TGL4, P36165); Lysophosphatidic acid:oleoyl-CoA acyltransferase 1 (LOA1, Q06508); Lipase 5 (TGL5, Q12043); CDP-diacylglycerol--glycerol-3-phosphate 3-phosphatidyltransferase (PGS1, P25578); Phosphatidate cytidylyltransferase, mitochondrial (TAM41, P53230); Phosphatidylglycerophosphatase GEP4, mitochondrial (GEP4, P38812); Protein UPS1, mitochondrial (UPS1, Q05776); Mitochondrial distribution and morphology protein 34 (MDM34, P53083); Phosphatidate cytidylyltransferase (CDS1, P38221); Mitochondrial distribution and morphology protein 35 (MDM35, O60200); Maintenance of mitochondrial morphology protein 1 (MMM1, P41800); Mitochondrial distribution and morphology protein 10 (MDM10, P18409); Mitochondrial distribution and morphology protein 12 (MDM12, Q92328); Cardiolipin synthase (CMP-forming) (CRD1, Q07560); lipase Cldp1 (CENPK1137D_3078, N1P9W4); transacylase Taz1p (CENPK1137D_1833, N1NWI7)

## Metabolites
(2E)-Hexadecenoyl-CoA; 1-MLCL(0:0/16:0/16:0/16:0); 1-palmitoylglycerol 3-phosphate; 2-MLCL(16:0/16:0/16:0/0:0); CDP-DG(10:0/10:0); CDP-DG(22:1(9Z)/26:1(9Z)); CL(10:0/10:0/22:1(9Z)/26:1(9Z)); Coenzyme A; Cytidine monophosphate; Cytidine triphosphate; Glycerol 3-phosphate; Glycerone phosphate; Hydrogen Ion; NADP; NADPH; PA(10:0/10:0); PG(10:0/10:0); PGP(10:0/10:0); Palmityl-CoA; Phosphate; Pyrophosphate; Water

## References
PMID 8196651, PMID 7961476, PMID 15210723, PMID 7476212, PMID 8789261, PMID 9169874, PMID 11544256, PMID 8196765, PMID 24374639, PMID 7608137, PMID 1332308, PMID 8972579, PMID 8203164